One subsystem of Path2Models BMID000000142579, a genome-scale metabolic model of Taylorella asinigenitalis 14/45: 6 reactions and 3 genes.
The model assigns no subsystems; reactions are grouped by the KEGG pathway of their KEGG reaction, so a group may be only a fragment of its pathway. Arrows are two-way because the pipeline did not curate directions.

- 2 H(+) + NADH(2-) + succinate(2-) ⇌ 4-oxobutanoate + H2O + NAD(+) in the intracellular. Succinate-semialdehyde:NAD+ oxidoreductase (EC 1.2.1.16, 1.2.1.24), encoded by KUM_0427.
- 2 H(+) + succinate(2-) + NADPH ⇌ 4-oxobutanoate + H2O + NADP(+) in the intracellular. Succinate-semialdehyde:NADP+ oxidoreductase (EC 1.2.1.16, 1.2.1.79), encoded by KUM_0427.
- 2-oxoglutarate + L-tyrosine zwitterion ⇌ 3-(4-hydroxyphenyl)pyruvate + L-glutamate in the intracellular. L-tyrosine:2-oxoglutarate aminotransferase (EC 2.6.1.1, 2.6.1.5, 2.6.1.57, 2.6.1.9), encoded by KUM_0043.
- H(+) + H2O + dioxygen + L-tyrosine zwitterion ⇌ H(+) + NH4(+) + 3-(4-hydroxyphenyl)pyruvate + hydrogen peroxide in the intracellular. L-Tyrosine:oxygen oxidoreductase (deaminating) (EC 1.4.3.2), encoded by KUM_0043.
- pyruvate + L-tyrosine zwitterion ⇌ 3-(4-hydroxyphenyl)pyruvate + L-alanine zwitterion in the intracellular. L-tyrosine:pyruvate aminotransferase (EC 2.6.1.58), encoded by KUM_0043.
- H2O + 3-fumarylpyruvate ⇌ H(+) + pyruvate + fumarate(2-) in the intracellular. 3-fumarylpyruvate fumarylhydrolase (EC 3.7.1.-, 3.7.1.20, 3.7.1.5), encoded by KUM_0773.

Subsystem: Tyrosine metabolism